Fatty acid biosynthesis in Turneriella parva (strain ATCC BAA-1111 / DSM 21527 / NCTC 11395 / H)
Subsystem of Path2Models BMID000000142163, a genome-scale metabolic model of Turneriella parva (strain ATCC BAA-1111 / DSM 21527 / NCTC 11395 / H). It holds 11 reactions and 16 genes.
The model assigns no subsystems; reactions are grouped by the KEGG pathway of their KEGG reaction, so a group may be only a fragment of its pathway. Arrows are two-way because the pipeline did not curate directions.

1. R07763 (MNXR192_i), EC 1.1.1.100
   H(+) + 3-Oxostearoyl-[acp] + NADPH ⇌ 3-Hydroxyoctadecanoyl-[acp] + NADP(+)  (intracellular)
   Genes: Turpa_0148 or Turpa_1688 or Turpa_2755 or Turpa_2841

2. (3R)-3-Hydroxypalmitoyl-[acyl-carrier-protein]:NADP+ oxidoreductase (MNXR190_i), EC 1.1.1.100, 2.3.1.85, 2.3.1.86
   H(+) + 3-oxopalmitoyl-[acyl-carrier protein] + NADPH ⇌ (3R)-3-Hydroxypalmitoyl-[acyl-carrier protein] + NADP(+)  (intracellular)
   Genes: Turpa_0148 or Turpa_1688 or Turpa_2755 or Turpa_2841

3. (3R)-3-Hydroxytetradecanoyl-[acyl-carrier-protein]:NADP+ oxidoreductase (MNXR188_i), EC 1.1.1.100, 2.3.1.85, 2.3.1.86
   H(+) + 3-Oxotetradecanoyl-[acp] + NADPH ⇌ (3R)-3-Hydroxytetradecanoyl-[acyl-carrier protein] + NADP(+)  (intracellular)
   Genes: Turpa_0148 or Turpa_1688 or Turpa_2755 or Turpa_2841

4. (3R)-3-Hydroxydodecanoyl-[acyl-carrier-protein]:NADP+ oxidoreductase (MNXR186_i), EC 1.1.1.100, 2.3.1.85, 2.3.1.86
   H(+) + 3-Oxododecanoyl-[acp] + NADPH ⇌ (R)-3-Hydroxydodecanoyl-[acp] + NADP(+)  (intracellular)
   Genes: Turpa_0148 or Turpa_1688 or Turpa_2755 or Turpa_2841

5. (3R)-3-Hydroxydecanoyl-[acyl-carrier-protein]:NADP+ oxidoreductase (MNXR185_i), EC 1.1.1.100, 2.3.1.85, 2.3.1.86
   H(+) + 3-Oxodecanoyl-[acp] + NADPH ⇌ (3R)-3-Hydroxydecanoyl-[acyl-carrier protein] + NADP(+)  (intracellular)
   Genes: Turpa_0148 or Turpa_1688 or Turpa_2755 or Turpa_2841

6. (3R)-3-Hydroxyoctanoyl-[acyl-carrier-protein]:NADP+ oxidoreductase (MNXR196_i), EC 1.1.1.100, 2.3.1.85, 2.3.1.86
   H(+) + 3-Oxooctanoyl-[acp] + NADPH ⇌ (3R)-3-Hydroxyoctanoyl-[acyl-carrier protein] + NADP(+)  (intracellular)
   Genes: Turpa_0148 or Turpa_1688 or Turpa_2755 or Turpa_2841

7. (3R)-3-Hydroxyhexanoyl-[acyl-carrier-protein]:NADP+ oxidoreductase (MNXR195_i), EC 1.1.1.100, 2.3.1.85, 2.3.1.86
   H(+) + 3-Oxohexanoyl-[acp] + NADPH ⇌ (R)-3-Hydroxyhexanoyl-[acp] + NADP(+)  (intracellular)
   Genes: Turpa_0148 or Turpa_1688 or Turpa_2755 or Turpa_2841

8. (3R)-3-Hydroxybutanoyl-[acyl-carrier protein]:NADP+ oxidoreductase (MNXR15709_i), EC 1.1.1.100, 2.3.1.85, 2.3.1.86
   H(+) + acetoacetyl-[acyl-carrier protein] + NADPH ⇌ NADP(+) + (3R)-3-Hydroxybutanoyl-[acyl-carrier protein]  (intracellular)
   Genes: Turpa_0148 or Turpa_1688 or Turpa_2755 or Turpa_2841

9. Palmitate:CoA ligase (AMP-forming) (MNXR2003_i), EC 6.2.1.12, 6.2.1.3
   diphosphate(3-) + AMP + palmitoyl-CoA ⇌ palmitate + CoA + ATP  (intracellular)
   Genes: Turpa_0107 or Turpa_0199 or Turpa_0676 or Turpa_1548 or Turpa_1760 or Turpa_1960 or Turpa_2038 or Turpa_3702

10. Acetyl-CoA:carbon-dioxide ligase (ADP-forming) (MNXR358_i), EC 6.4.1.2
   H(+) + malonyl-CoA(5-) + ADP + phosphate ⇌ acetyl-CoA(4-) + ATP + bicarbonate  (intracellular)
   Genes: Turpa_1779

11. Acyl-[acyl-carrier-protein],hydrogen-donor:oxygen oxidoreductase (MNXR59480_i), EC 1.14.19.2
   Oleoyl-[acyl-carrier protein] + 2 H2O + an oxidized electron acceptor ⇌ Octadecanoyl-[acyl-carrier protein] + AH2 + dioxygen  (intracellular)
   Genes: Turpa_0195 or Turpa_1642 or Turpa_3161

Genes: Turpa_0148, Turpa_1688, Turpa_2755, Turpa_2841, Turpa_0107, Turpa_0199, Turpa_0676, Turpa_1548, Turpa_1760, Turpa_1960, Turpa_2038, Turpa_3702, Turpa_1779, Turpa_0195, Turpa_1642, Turpa_3161